One subsystem of iSMUL-20150609-smul33 (euba/BacArena), a genome-scale metabolic model of an organism or community that the file does not name: 6 reactions and 6 genes.

- UDP-4-amino-4,6-dideoxy-N-acetyl-&beta-L-altrosamine + 2-oxoglutarate ⇌ L-glutamate + UDP-2-acetamido-2,6-dideoxy-&beta-L-arabino-hexul-4-ose in the cytosol. UDP-4-amino-4,6-dideoxy-N-acetyl-beta-L-altrosamine transaminase EC-2.6.1.92, encoded by SMUL_3173.
- UDP-N-acetyl-α-D-glucosamine → H2O + UDP-2-acetamido-2,6-dideoxy-&beta-L-arabino-hexul-4-ose in the cytosol. UDP-N-acetylglucosamine 4,6-dehydratase (configuration-inverting) EC-4.2.1.115, encoded by SMUL_3172.
- acetyl-CoA + UDP-4-amino-4,6-dideoxy-N-acetyl-&beta-L-altrosamine → CoA + UDP-2,4-diacetamido-2,4,6-trideoxy-&beta-L-altropyranose + H+ in the cytosol. UDP-4-amino-4,6-dideoxy-N-acetyl-beta-L-altrosamine N-acetyltransferase EC-2.3.1.202, encoded by SMUL_3177.
- UDP-2,4-diacetamido-2,4,6-trideoxy-&beta-L-altropyranose + H2O → UDP + 2,4-diacetamido-2,4,6-trideoxy-&beta-L-altropyranose + H+ in the cytosol. UDP-2,4-diacetamido-2,4,6-trideoxy-beta-L-altropyranose hydrolase EC-3.6.1.57, encoded by SMUL_3175.
- 2,4-diacetamido-2,4,6-trideoxy-&beta-L-altropyranose + H2O + phosphoenolpyruvate → pseudaminate + phosphate in the cytosol. pseudaminic acid synthase EC-2.5.1.97, encoded by SMUL_3176.
- pseudaminate + CTP → diphosphate + CMP-pseudaminate in the cytosol. pseudaminic acid cytidylyltransferase EC-2.7.7.81, encoded by SMUL_3174.

Genes: SMUL_3176, SMUL_3173, SMUL_3175, SMUL_3172, SMUL_3177, SMUL_3174

Subsystem: CMP-pseudaminate biosynthesis